One subsystem of Gut microbiome atlas model msp_0144, a genome-scale metabolic model of [Clostridium] sp. CAG:138 (metagenomic species pangenome msp_0144): 9 reactions.
The model file names no subsystems; reactions are grouped by the subsystem or pathway that their identifiers have in BiGG, VMH, KEGG or MetaCyc, so a group may be only a fragment of its pathway.

1. Butanoyl-CoA:orthophosphate butanoyltransferase, EC 2.3.1.19
   Phosphate + H+ + Butyryl-CoA <=> CoA + Butanoylphosphate  (cytosol)

2. ATP:butyrate 1-phosphotransferase, EC 2.7.2.7
   ADP + Butanoylphosphate => ATP + H+ + Butyrate  (cytosol)

3. 4-Hydroxybutanoate:NAD+ oxidoreductase, EC 1.1.1.61
   NADH + H+ + 4-Oxobutanoate => NAD + 4-Hydroxybutanoate  (cytosol)

4. acetyl-CoA: 4-hydroxybutanoate CoA transferase, EC 2.8.3.-
   Acetyl-CoA + 4-Hydroxybutanoate <=> Acetate + 4-Hydroxybutyryl-CoA  (cytosol)

5. Butanoyl-CoA:acetate CoA-transferase, EC 2.8.3.8
   Acetate + Butyryl-CoA => Acetyl-CoA + Butyrate  (cytosol)

6. 4-hydroxybutyryl-CoA dehydratase, EC 4.2.1.120
   4-Hydroxybutyryl-CoA <=> H2O + 3-Butenoyl-CoA  (cytosol)

7. Vinylacetyl-CoA delta3-delta2-isomerase, EC 5.3.3.3
   3-Butenoyl-CoA <=> Crotonyl-CoA  (cytosol)

8. Acetoin:NAD+ oxidoreductase, EC 1.1.1.5, 1.1.1.4
   NADH + H+ + DTYL => NAD + ACTN  (cytosol)

9. (S,S)-Butane-2,3-diol:NAD+ oxidoreductase, EC 1.1.1.76
   NADH + H+ + ACTN => NAD + (S,S)-2,3-Butanediol  (cytosol)

Subsystem: Butanoate metabolism